Ubiquinone and other terpenoid-quinone biosynthesis in Escherichia coli M718
Subsystem of AGORA2 Escherichia coli M718, a genome-scale metabolic model of Escherichia coli M718, version 2.01. It holds 29 reactions and 19 genes.

- 2-Octaprenyl-3-methyl-6-methoxy-1,4-benzoquinone + NADPH + O2 -> H2O + NADP+ + 2-Octaprenyl-3-methyl-5-hydroxy-6-methoxy-1,4-benzoquinone in the cytosol. oxidoreductase (EC 1.14.13.-), encoded by 656419.3.950_16.peg. MetaNetX MNXR60025.
- S-Adenosyl-L-methionine + 2-Octaprenyl-3-methyl-5-hydroxy-6-methoxy-1,4-benzoquinone <-> S-Adenosyl-L-homocysteine + Ubiquinone-8 in the cytosol. 3-demethylubiquinone-9 3-o-methyltransferase (EC 2.1.1.64), encoded by 656419.3.2995_11.peg or 656419.3.2995_11.peg or 656419.3.34_11.peg or 656419.3.34_11.peg. MetaNetX MNXR85363.
- S-Adenosyl-L-homocysteine + Menaquinol 7 + NADP+ -> 2-Demethylmenaquinone 7 + S-Adenosyl-L-methionine + NADPH in the cytosol. S-adenosylmethione,2-demthylmenaquinone methyltransferase (menaquinone 7), no gene assigned. MetaNetX MNXR93929.
- 2-Demethylmenaquinone 7 + CO2 + NADH + Diphosphate -> 1,4-Dihydroxy-2-naphthoate + all-trans-Heptaprenyl diphosphate + NAD+ in the cytosol. 1,4-dihydroxy-2-naphthoate polyprenyltransferase (EC 2.5.1.74), no gene assigned. MetaNetX MNXR79883.
- 1,4-Dihydroxy-2-naphthoate + Phytyl diphosphate <-> CO2 + Demethylphylloquinone + H+ + Diphosphate in the cytosol. 1,4-dihydroxy-2-naphthoate octaprenyltransferase (EC 2.5.1.74), encoded by WP_001308187.1. MetaNetX MNXR74896.
- 1,4-Dihydroxy-2-naphthoate + all-trans-Octaprenyl diphosphate -> 2-Demethylmenaquinone 8 + CO2 + H+ + Diphosphate in the cytosol. 1,4-dihydroxy-2-naphthoate octaprenyltransferase, encoded by 656419.3.5041.peg.
- 2-Demethylmenaquinone 8 + S-Adenosyl-L-methionine <-> S-Adenosyl-L-homocysteine + H+ + Menaquinone 8 in the cytosol. S-adenosylmethione:2-demthylmenaquinone methyltransferase (menaquinone 8), encoded by 656419.3.4928.peg. MetaNetX MNXR68360.
- 1,4-Dihydroxy-2-naphthoate + H+ + all-trans-Octaprenyl diphosphate -> 2-Demethylmenaquinol 8 + CO2 + Diphosphate in the cytosol. 1,4-dihydroxy-2-naphthoate octaprenyltransferase (EC 2.5.1.74), encoded by WP_001308187.1. MetaNetX MNXR55224.
- 2-Demethylmenaquinol 8 + S-Adenosyl-L-methionine -> S-Adenosyl-L-homocysteine + H+ + Menaquinol 8 in the cytosol. S-adenosylmethione:2-demthylmenaquinole methyltransferase (menaquinone 8) (EC 2.1.1.163), no gene assigned. MetaNetX MNXR710.
- 2-Octaprenyl-3-methyl-5-hydroxy-6-methoxy-1,4-benzoquinol + S-Adenosyl-L-methionine -> S-Adenosyl-L-homocysteine + H+ + Ubiquinol-8 in the cytosol. 3-Dimethylubiquinonol 3-methyltransferase (EC 2.1.1.64), no gene assigned. MetaNetX MNXR1632.
- 2-Octaprenyl-6-hydroxyphenol + S-Adenosyl-L-methionine -> 2-Octaprenyl-6-methoxyphenol + S-Adenosyl-L-homocysteine + H+ in the cytosol. 2-octaprenyl-6-hydroxyphenol methylase (EC 2.1.1.222, 2.1.1.64), encoded by 656419.3.2995_11.peg or 656419.3.2995_11.peg or 656419.3.34_11.peg or 656419.3.34_11.peg. MetaNetX MNXR3953.
- 2-Octaprenyl-6-methoxyphenol + O2 -> 2-Octaprenyl-6-methoxy-1,4-benzoquinone + H2O in the cytosol. 2-octaprenyl-6-methoxyphenol hydroxylase (EC 1.14.13.-), encoded by 656419.3.3758.peg. MetaNetX MNXR80794.
- 2-Octaprenyl-6-methoxyphenol + 2 ATP + 3 H2O + NAD+ -> 2-Octaprenyl-6-methoxy-1,4-benzoquinol + 2 ADP + 3 H+ + NADH + 2 phosphate in the cytosol. 2-octaprenyl-6-methoxyphenol hydroxylase (anaerobic) (EC 1.14.13.-), no gene assigned.
- 2-Octaprenyl-6-methoxy-1,4-benzoquinol + S-Adenosyl-L-methionine -> 2-Octaprenyl-3-methyl-6-methoxy- 1,4-benzoquinol + S-Adenosyl-L-homocysteine + H+ in the cytosol. 2-Octaprenyl-6-methoxy-benzoquinol methylase (EC 2.1.1.201), no gene assigned. MetaNetX MNXR69584.
- 2-Octaprenyl-3-methyl-6-methoxy- 1,4-benzoquinol + 2 ATP + 3 H2O + NAD+ -> 2-Octaprenyl-3-methyl-5-hydroxy-6-methoxy-1,4-benzoquinol + 2 ADP + 3 H+ + NADH + 2 phosphate in the cytosol. 2-Octaprenyl-3-methyl-6-methoxy-1,4-benzoquinol hydroxylase (anaerobic) (EC 1.14.13.-), no gene assigned. MetaNetX MNXR69587.
- chorismate -> 4-hydroxybenzoate + Pyruvate in the cytosol. Chorismate pyruvate lyase (EC 4.1.3.40), encoded by 656419.3.5269_1.peg. MetaNetX MNXR1161.
- 4-hydroxybenzoate + all-trans-Octaprenyl diphosphate -> 3-Octaprenyl-4-hydroxybenzoate + Diphosphate in the cytosol. Hydroxybenzoate octaprenyltransferase (EC 2.5.1.39), encoded by 656419.3.5270_4.peg. MetaNetX MNXR55621.
- 3-Octaprenyl-4-hydroxybenzoate + H+ -> 2-Octaprenylphenol + CO2 in the cytosol. Octaprenyl-hydroxybenzoate decarboxylase (EC 4.1.1.-), encoded by 656419.3.4936_6.peg. MetaNetX MNXR3978.
- 2-Octaprenylphenol + H+ + NADPH + O2 -> 2-Octaprenyl-6-hydroxyphenol + H2O + NADP+ in the cytosol. R04987 (EC 1.14.13.-), encoded by 656419.3.3757.peg. MetaNetX MNXR15867.
- 2-Octaprenylphenol + 2 ATP + 3 H2O + NAD+ -> 2-Octaprenyl-6-hydroxyphenol + 2 ADP + 3 H+ + NADH + 2 phosphate in the cytosol. 2-Octaprenylphenol hydroxylase (anaerobic), no gene assigned. MetaNetX MNXR3981.
- 2-Oxoglutarate + H+ + Isochorismate <-> 2-Succinyl-6-hydroxy-2,4-cyclohexadiene-1-carboxylate + CO2 + Pyruvate in the cytosol. 2 succinyl 6 hydroxy 2 4 cyclohexadiene 1 carboxylate synthase (EC 4.2.99.20, 2.2.1.9), no gene assigned. MetaNetX MNXR27537.
- 2-Succinyl-6-hydroxy-2,4-cyclohexadiene-1-carboxylate -> H2O + o-Succinylbenzoate in the cytosol. O-succinylbenzoate-CoA synthase (EC 4.2.1.-), encoded by 656419.3.3034.peg. MetaNetX MNXR4945.
- ATP + CoA + o-Succinylbenzoate -> AMP + Diphosphate + O-Succinylbenzoyl-CoA in the cytosol. o-succinylbenzoate-CoA ligase (EC 6.2.1.26), encoded by 656419.3.3033.peg. MetaNetX MNXR4944.
- H+ + O-Succinylbenzoyl-CoA -> 1,4-Dihydroxy-2-naphthoyl-CoA + H2O in the cytosol. 1,4-dihydroxy-2-naphthoyl-CoA synthase, encoded by ECJG_RS11265.
- 1,4-Dihydroxy-2-naphthoyl-CoA + H2O -> CoA + 1,4-Dihydroxy-2-naphthoate + H+ in the cytosol. 1,4-dihydroxy-2-naphthoyl-CoA hydrolase, encoded by 656419.3.2399.peg.
- O-Succinylbenzoyl-CoA -> CoA + 1,4-Dihydroxy-2-naphthoate in the cytosol. naphthoate synthase (EC 4.1.3.36), encoded by 656419.3.3035.peg. MetaNetX MNXR3857.
- chorismate <-> Isochorismate in the cytosol. isochorismate synthase (EC 5.4.99.6), encoded by 656419.3.3038.peg. MetaNetX MNXR3070.
- 2-Oxoglutarate + H+ + Isochorismate -> 2-Succinyl-5-enolpyruvyl-6-hydroxy-3-cyclohexene-1-carboxylate + CO2 in the cytosol. 2-succinyl-5-enolpyruvyl-6-hydroxy-3-cyclohexene-1-carboxylic-acid synthase (EC 2.2.1.9), encoded by 656419.3.3037.peg. MetaNetX MNXR57284.
- 2-Succinyl-5-enolpyruvyl-6-hydroxy-3-cyclohexene-1-carboxylate -> 2-Succinyl-6-hydroxy-2,4-cyclohexadiene-1-carboxylate + Pyruvate in the cytosol. 2-succinyl-6-hydroxy-2,4-cyclohexadiene-1-carboxylate synthase (EC 4.2.99.20), encoded by 656419.3.3036.peg. MetaNetX MNXR57288.

Genes: 656419.3.950_16.peg, 656419.3.3758.peg, 656419.3.4928.peg, 656419.3.5269_1.peg, WP_001308187.1, 656419.3.5041.peg, ECJG_RS11265, 656419.3.2995_11.peg, 656419.3.34_11.peg, 656419.3.5270_4.peg, 656419.3.3038.peg, 656419.3.2399.peg, 656419.3.3757.peg, 656419.3.3035.peg, 656419.3.4936_6.peg, 656419.3.3037.peg, 656419.3.3036.peg, 656419.3.3033.peg, 656419.3.3034.peg